Genome-scale model of Yarrowia lipolytica W29 (yhong075-sketch/iyali26_gem): Transport, ER to ER membrane
Organism: Yarrowia lipolytica
6 reactions.

1. lignoceric acid transport, ER membrane-ER
   lignoceric acid [endosomal membrane] <=> lignoceric acid [endoplasmic reticulum]

2. cerotic acid transport, ER membrane-ER
   cerotic acid [endosomal membrane] <=> cerotic acid [endoplasmic reticulum]

3. ergosterol transport, ER-ER membrane
   ergosterol [endoplasmic reticulum] <=> ergosterol [endosomal membrane]
   MetaNetX MNXR97950

4. phosphate transport, ER-ER membrane
   phosphate [endoplasmic reticulum] => phosphate [endosomal membrane]
   Rhea 32823, 32824; MetaNetX MNXR146072

5. phosphatidylethanolamine transport, ER membrane-ER
   phosphatidylethanolamine [endosomal membrane] <=> phosphatidylethanolamine [endoplasmic reticulum]

6. diglyceride transport, ER-ER membrane
   diglyceride [endoplasmic reticulum] <=> diglyceride [endosomal membrane]